160422_test (tlawrence3/Tasmanian-Devil): Cholesterol metabolism
Organism: Saccharomyces cerevisiae S288C
5 reactions and 5 genes.
The model file names no subsystems; reactions are grouped by the subsystem or pathway that their identifiers have in BiGG, VMH, KEGG or MetaCyc, so a group may be only a fragment of its pathway.

reaction | equation | compartment | EC | gene rule | PMID
R_FRTT: Farnesyltranstransferase | Farnesyl_diphosphate + Isopentenyl_diphosphate → Geranylgeranyl_diphosphate + Diphosphate | cytosol | 2.5.1.29 | BTS1 [YPL069C] | -
R_HMGCOAS: Hydroxymethylglutaryl CoA synthase | Coenzyme_A + H + Hydroxymethylglutaryl_CoA ⇌ Acetoacetyl_CoA + Acetyl_CoA + H2O | cytosol | 2.3.3.10 | ERG13 [YML126C] | -
R_HMGCOASm: Hydroxymethylglutaryl CoA synthase  mitochondrial | Coenzyme_A + H + Hydroxymethylglutaryl_CoA ⇌ Acetoacetyl_CoA + Acetyl_CoA + H2O | mitochondrion | 2.3.3.10 | ERG13 [YML126C] | -
R_LNS14DM: Cytochrome P450 lanosterol 14 alpha demethylase  NADP | 2 H + Lanosterol + 3 Nicotinamide adenine dinucleotide phosphate reduced + 3 O2 → 4 4 dimethylcholesta 8 14 24 trienol + Formate + 4 H2O + 3 NADP+ | cytosol | - | ERG11 [YHR007C] and NCP1 [YHR042W] | -
R_SQLEr: Squalene epoxidase  endoplasmic reticular  NADP | H + Nicotinamide adenine dinucleotide phosphate reduced + O2 + Squalene → S Squalene 2 3 epoxide + H2O + NADP+ | endoplasmic reticulum | 1.14.13.132, 1.14.14.17, 1.14.99.7 | ERG1 [YGR175C] and NCP1 [YHR042W] | -

Genes: BTS1, ERG13, ERG11, NCP1, ERG1